Lactobacillus reuteri strain 105p (Tjmoutinho/Lactobacillus): Fatty acid elongation
Organism: Limosilactobacillus reuteri
13 reactions and 2 genes.
The model file names no subsystems; reactions are grouped by the subsystem or pathway that their identifiers have in BiGG, VMH, KEGG or MetaCyc, so a group may be only a fragment of its pathway.

- NAD + (S)-3-Hydroxyhexadecanoyl-CoA <=> NADH + H+ + 3-Oxopalmitoyl-CoA in the cytosol. (S)-3-Hydroxyhexadecanoyl-CoA:NAD+ oxidoreductase (EC 1.1.1.211, 1.1.1.35), encoded by 1598_._335_._peg_._1582 or 1598_._335_._peg_._1582.
- Acetyl-CoA + Myristoyl-CoA <=> CoA + 3-Oxopalmitoyl-CoA in the cytosol. myristoyl-CoA:acetylCoA C-myristoyltransferase (EC 2.3.1.155, 2.3.1.16), encoded by 1598_._335_._peg_._767.
- Acetyl-CoA + Hexanoyl-CoA <=> CoA + 3-Oxooctanoyl-CoA in the cytosol. Hexanoyl-CoA:acetyl-CoA C-acyltransferase (EC 2.3.1.16), encoded by 1598_._335_._peg_._767.
- NAD + (S)-Hydroxyoctanoyl-CoA <=> NADH + H+ + 3-Oxooctanoyl-CoA in the cytosol. (S)-Hydroxyoctanoyl-CoA:NAD+ oxidoreductase (EC 1.1.1.211, 1.1.1.35), encoded by 1598_._335_._peg_._1582 or 1598_._335_._peg_._1582.
- NAD + (S)-3-Hydroxytetradecanoyl-CoA <=> NADH + H+ + 3-Oxotetradecanoyl-CoA in the cytosol. (S)-3-Hydroxytetradecanoyl-CoA:NAD+ oxidoreductase (EC 1.1.1.211, 1.1.1.35), encoded by 1598_._335_._peg_._1582 or 1598_._335_._peg_._1582.
- Acetyl-CoA + Lauroyl-CoA <=> CoA + 3-Oxotetradecanoyl-CoA in the cytosol. Lauroyl-CoA:acetyl-CoA C-acyltransferase (EC 2.3.1.16), encoded by 1598_._335_._peg_._767.
- NAD + (S)-Hydroxydecanoyl-CoA <=> NADH + H+ + 3-Oxodecanoyl-CoA in the cytosol. (S)-Hydroxydecanoyl-CoA:NAD+ oxidoreductase (EC 1.1.1.211, 1.1.1.35), encoded by 1598_._335_._peg_._1582 or 1598_._335_._peg_._1582.
- Acetyl-CoA + Octanoyl-CoA <=> CoA + 3-Oxodecanoyl-CoA in the cytosol. Octanoyl-CoA:acetyl-CoA C-acyltransferase (EC 2.3.1.16), encoded by 1598_._335_._peg_._767.
- Acetyl-CoA + Decanoyl-CoA <=> CoA + 3-Oxododecanoyl-CoA in the cytosol. Decanoyl-CoA:acetyl-CoA C-acyltransferase (EC 2.3.1.16), encoded by 1598_._335_._peg_._767.
- NAD + (S)-3-Hydroxydodecanoyl-CoA <=> NADH + H+ + 3-Oxododecanoyl-CoA in the cytosol. (S)-3-Hydroxydodecanoyl-CoA:NAD+ oxidoreductase (EC 1.1.1.211, 1.1.1.35), encoded by 1598_._335_._peg_._1582 or 1598_._335_._peg_._1582.
- NAD + (S)-3-Hydroxyacyl-CoA <=> NADH + H+ + 3-Oxoacyl-CoA in the cytosol. (3S)-3-Hydroxyacyl-CoA:NAD+ oxidoreductase (EC 1.1.1.-, 1.1.1.211, 1.1.1.35), encoded by 1598_._335_._peg_._1582.
- NAD + (S)-Hydroxyhexanoyl-CoA <=> NADH + H+ + 3-Oxohexanoyl-CoA in the cytosol. (S)-Hydroxyhexanoyl-CoA:NAD+ oxidoreductase (EC 1.1.1.211, 1.1.1.35), encoded by 1598_._335_._peg_._1582 or 1598_._335_._peg_._1582.
- Acetyl-CoA + Butyryl-CoA <=> CoA + 3-Oxohexanoyl-CoA in the cytosol. butanoyl-CoA:acetyl-CoA C-butanoyltransferase (EC 2.3.1.16, 2.3.1.9), encoded by 1598_._335_._peg_._767 or 1598_._335_._peg_._767.